One subsystem of blankName (saracardoso/Metabolic_Models), a genome-scale metabolic model of Homo sapiens: 27 reactions and 21 genes.

1. MAR01440, EC 1.1.1.34
   2 H+ + HMG-CoA + 2 NADPH -> (R)-mevalonate + CoA + 2 NADP+  (cytosol)
   Genes: HMGCR
   Evidence: PMID 10698924, 11108725, 12454262, 3745272, 3883347

2. MAR01445, EC 2.7.1.36
   (R)-mevalonate + ATP -> (R)-5-phosphomevalonate + ADP + H+  (cytosol)
   Genes: MVK
   Evidence: PMID 1377680, 14730012, 11108725, 11111075, 12121718, 14730012, 17180682, 7904598

3. MAR01448, EC 2.7.4.2
   (R)-5-diphosphomevalonate + ADP <-> (R)-5-phosphomevalonate + ATP  (cytosol)
   Genes: PMVK
   Evidence: PMID 16519518, 14729858, 10191291, 11108725, 12121718, 14729858, 17180682, 8663599

4. MAR01454, EC 5.3.3.2
   isopentenyl-pPP -> dimethylallyl-PP  (cytosol)
   Genes: IDI1 or IDI2
   Evidence: PMID 8806705, 11108725, 12121718, 17180682, 8806705

5. MAR01465, EC 2.5.1.21
   PPi + presqualene-PP <-> 2 farnesyl-PP  (cytosol)
   Genes: FDFT1
   Evidence: PMID 10896663, 11108725, 1527001, 17180682, 7864626, 8509416

6. MAR01467, EC 2.5.1.21
   H+ + NADPH + presqualene-PP -> NADP+ + PPi + squalene  (cytosol)
   Genes: FDFT1
   Evidence: PMID 10896663, 10449533, 1527001, 7864626, 8509416

7. MAR01470, EC 1.14.13.132
   H+ + NADPH + O2 + squalene -> H2O + NADP+ + squalene 2,3-oxide  (cytosol)
   Genes: SQLE
   Evidence: PMID 10666321, 10484604, 10666321, 11108725, 7946524, 8993542

8. MAR01473, EC 5.4.99.7
   squalene 2,3-oxide -> lanosterol  (cytosol)
   Genes: LSS
   Evidence: PMID 8593458, 5918048, 10484604, 11108725, 7639730, 7946524, 8993542

9. MAR01477, EC 1.14.13.70
   H+ + lanosterol + NADPH + O2 -> 4,4-dimethyl-14alpha-hydroxymethyl-5alpha-cholesta-8,24-dien-3beta-ol + H2O + NADP+  (cytosol)
   Genes: CYP51A1 Closed in the default model.

10. MAR01478, EC 1.14.13.70
   4,4-dimethyl-14alpha-hydroxymethyl-5alpha-cholesta-8,24-dien-3beta-ol + H+ + NADPH + O2 -> 4,4-dimethyl-14alpha-formyl-5alpha-cholesta-8,24-dien-3beta-ol + 2 H2O + NADP+  (cytosol)
   Genes: CYP51A1 Closed in the default model.

11. MAR01479, EC 1.14.13.70
   4,4-dimethyl-14alpha-formyl-5alpha-cholesta-8,24-dien-3beta-ol + NADPH + O2 -> 4,4-dimethyl-5alpha-cholesta-8,14,24-trien-3beta-ol + formate + H2O + NADP+  (cytosol)
   Genes: CYP51A1
   Evidence: PMID 11111101 Closed in the default model.

12. MAR01484, EC 1.3.1.70
   4,4-dimethyl-5alpha-cholesta-8,14,24-trien-3beta-ol + H+ + NADPH -> 14-demethyllanosterol + NADP+  (cytosol)
   Genes: LBR or TM7SF2
   Evidence: PMID 16784888, 11969204, 7946524

13. MAR01490, EC 1.14.13.72
   14-demethyllanosterol + H+ + NADPH + O2 -> 4alpha-hydroxymethyl-4beta-methyl-5alpha-cholesta-8,24-dien-3beta-ol + H2O + NADP+  (cytosol)
   Genes: MSMO1 or FAXDC2

14. MAR01493, EC 1.14.13.72
   4alpha-hydroxymethyl-4beta-methyl-5alpha-cholesta-8,24-dien-3beta-ol + H+ + NADPH + O2 -> 4alpha-formyl-4beta-methyl-5alpha-cholesta-8,24-dien-3beta-ol + 2 H2O + NADP+  (cytosol)
   Genes: MSMO1 or FAXDC2

15. MAR01494, EC 1.14.13.72
   4alpha-formyl-4beta-methyl-5alpha-cholesta-8,24-dien-3beta-ol + H+ + NADPH + O2 -> 4alpha-carboxy-4beta-methyl-5alpha-cholesta-8,24-dien-3beta-ol + H2O + NADP+  (cytosol)
   Genes: MSMO1 or FAXDC2

16. MAR01495, EC 1.1.1.170
   4alpha-carboxy-4beta-methyl-5alpha-cholesta-8,24-dien-3beta-ol + NADP+ -> 3-keto-4-methylzymosterol + CO2 + H+ + NADPH  (cytosol)
   Genes: NSDHL or MAGEA2B or MAGEA2
   Evidence: PMID 10369263, 11969204, 12837764, 14506130, 7946524

17. MAR01500, EC 1.1.1.270
   3-keto-4-methylzymosterol + 3 H+ + NADP+ <-> 4alpha-methylzymosterol + NADPH  (cytosol)
   Genes: HSD17B7
   Evidence: PMID 11969204, 10544267, 12732193, 12829805

18. MAR01502, EC 1.14.13.72
   4alpha-methylzymosterol + H+ + NADPH + O2 -> 4alpha-hydroxymethyl-5alpha-cholesta-8,24-dien-3beta-ol + H2O + NADP+  (cytosol)
   Genes: MSMO1 or FAXDC2

19. MAR01503, EC 1.14.13.72
   4alpha-hydroxymethyl-5alpha-cholesta-8,24-dien-3beta-ol + H+ + NADPH + O2 -> 4alpha-formyl-5alpha-cholesta-8,24-dien-3beta-ol + 2 H2O + NADP+  (cytosol)
   Genes: MSMO1 or FAXDC2

20. MAR01504, EC 1.14.13.72
   4alpha-formyl-5alpha-cholesta-8,24-dien-3beta-ol + H+ + NADPH + O2 -> 4alpha-carboxy-5alpha-cholesta-8,24-dien-3beta-ol + H2O + NADP+  (cytosol)
   Genes: MSMO1 or FAXDC2

21. MAR01505, EC 1.1.1.170
   4alpha-carboxy-5alpha-cholesta-8,24-dien-3beta-ol + NADP+ -> 5alpha-cholesta-8,24-dien-3-one + CO2 + H+ + NADPH  (cytosol)
   Genes: NSDHL
   Evidence: PMID 14506130

22. MAR01509, EC 1.1.1.270
   5alpha-cholesta-8,24-dien-3-one + H+ + NADPH -> NADP+ + zymosterol  (cytosol)
   Genes: HSD17B7
   Evidence: PMID 11969204

23. MAR01512, EC 5.3.3.5
   zymosterol -> 5alpha-cholesta-7,24-dien-3beta-ol  (cytosol)
   Genes: EBP
   Evidence: PMID 10391218, 10391219, 12133002, 2422166, 7946524

24. MAR01516, EC 1.14.21.6
   5alpha-cholesta-7,24-dien-3beta-ol + H+ + NADPH + O2 -> 7-dehydrodesmosterol + 2 H2O + NADP+  (cytosol)
   Genes: SC5D
   Evidence: PMID 12189593, 12812989, 11969204

25. MAR01519, EC 1.3.1.21
   7-dehydrodesmosterol + H+ + NADPH -> desmosterol + NADP+  (cytosol)
   Genes: DHCR7
   Evidence: PMID 9465114, 15670717, 9465114, 11111101

26. MAR01526, EC 1.3.1.72
   desmosterol + H+ + NADPH -> cholesterol + NADP+  (cytosol)
   Genes: DHCR24
   Evidence: PMID 11519011, 15670717, 7946524, 9465114 Closed in the default model.

27. MAR01496, EC 1.1.1.170
   4alpha-carboxy-4beta-methyl-5alpha-cholesta-8,24-dien-3beta-ol + NAD+ -> 3-keto-4-methylzymosterol + CO2 + H+ + NADH  (cytosol)
   Genes: NSDHL
   Evidence: PMID 14506130, 10369263, 11969204, 12837764, 14506130, 7946524

Genes: HMGCR, MVK, PMVK, IDI1, IDI2, FDFT1, SQLE, LSS, CYP51A1, LBR, TM7SF2, MSMO1, FAXDC2, NSDHL, MAGEA2B, MAGEA2, HSD17B7, EBP, SC5D, DHCR7, DHCR24

Subsystem: Cholesterol biosynthesis 1 (Bloch pathway)